De Novo Triacylglycerol Biosynthesis TG(8:0/16:0/16:0) (SMP0108500, PW109542)

Organism: Bos taurus
Category: Metabolic

Description:
A triglyceride (TG, triacylglycerol, TAG, or triacylglyceride) is an ester derived from glycerol and three fatty acids. Triglycerides are the main constituents of body fat in humans and other animals, as well as vegetable fat. They are also present in the blood to enable the bidirectional transference of adipose fat and blood glucose from the liver, and are a major component of human skin oils (Wikipedia). De novo biosynthesis of triglycerides is also known as the phosphatidic acid pathway, and it is mainly associated with the liver and adipose tissue. All membrane-localized enzymes are coloured dark green in the image. First, dihydroxyacetone phosphate (or glycerone phosphate) from glycolysis is used by the cytosolic enzyme glycerol-3-phosphate dehydrogenase [NAD(+)] to synthesize sn-glycerol 3-phosphate. Second, the mitochondrial outer membrane enzyme glycerol-3-phosphate acyltransferase esterifies an acyl-group to the sn-1 position of sn-glycerol 3-phosphate to form 1-acyl-sn-glycerol 3-phosphate (lysophosphatidic acid or LPA). The next three steps are localized to the endoplasmic reticulum membrane. The enzyme 1-acyl-sn-glycerol-3-phosphate acyltransferase converts LPA into phosphatidic acid (1,2-diacyl-sn-glycerol 3-phosphate) by esterifying an acyl-group to the sn-2 position of the glycerol backbone. Next, magnesium-dependent phosphatidate phosphatase catalyzes the conversion of phosphatidic acid into diacylglycerol. Last, the enzyme diacylglycerol O-acyltransferase synthesizes triacylglycerol from diacylglycerol and a fatty acyl-CoA.

Steps:
1. NADH + Dihydroxyacetone phosphate + Hydrogen Ion => NAD + Glycerol 3-phosphate; catalyst: Glycerol-3-phosphate dehydrogenase [NAD(+)], cytoplasmic (GPD1)
2. Octanoyl-CoA + Glycerol 3-phosphate => Coenzyme A + LPA(8:0/0:0); catalyst: Dihydroxyacetone phosphate acyltransferase (GNPAT)
3. Transport: LPA(8:0/0:0) [Mitochondrial Outer Membrane] => LPA(8:0/0:0) [Endoplasmic Reticulum Membrane]
4. LPA(8:0/0:0) + Palmityl-CoA => Coenzyme A + PA(8:0/16:0); catalyst: 1-acyl-sn-glycerol-3-phosphate acyltransferase alpha (AGPAT1)
5. Water + PA(8:0/16:0) => DG(8:0/16:0/0:0) + Phosphate; catalyst: Lipin 1 (LPIN1)
6. Palmityl-CoA + DG(8:0/16:0/0:0) => Coenzyme A + TG(8:0/16:0/16:0); catalyst: Diacylglycerol O-acyltransferase 1 (DGAT1)

Linked pathways:
Glycolysis via Dihydroxyacetone phosphate

Proteins:
Glycerol-3-phosphate dehydrogenase [NAD(+)], cytoplasmic (GPD1, Q5EA88); Dihydroxyacetone phosphate acyltransferase (GNPAT, A4IF87); Lipin 1 (LPIN1, E1BPE8); Diacylglycerol O-acyltransferase 1 (DGAT1, Q8MK44); 1-acyl-sn-glycerol-3-phosphate acyltransferase alpha (AGPAT1, Q95JH2)

Metabolites:
Coenzyme A; DG(8:0/16:0/0:0); Dihydroxyacetone phosphate; Glycerol 3-phosphate; Hydrogen Ion; LPA(8:0/0:0); NAD; NADH; Octanoyl-CoA; PA(8:0/16:0); Palmityl-CoA; Phosphate; TG(8:0/16:0/16:0); Water